superpathway of purines degradation in plants in an organism or community that the file does not name
Subsystem of Model Exported from COBRA Toolbox (duartetorreserick/Genome-scale_metabolic_reconstruction), a genome-scale metabolic model of an organism or community that the file does not name. It holds 3 reactions and 14 genes.
The model file names no subsystems; reactions are grouped by the subsystem or pathway that their identifiers have in BiGG, VMH, KEGG or MetaCyc, so a group may be only a fragment of its pathway.

reaction | equation | compartment | EC | gene rule | PMID
RXN-7609: Guanosine 5'-monophosphate phosphohydrolase | H2O + GMP => phosphate + guanosine | cytosol | 3.1.3.5 | G_PHVUL.002G045800 [PHVUL.002G045800] or G_PHVUL.007G137100 [PHVUL.007G137100] or G_PHVUL.007G056000 [PHVUL.007G056000] or G_PHVUL.008G089100 [PHVUL.008G089100] or G_PHVUL.005G157500 [PHVUL.005G157500] or G_PHVUL.009G058000 [PHVUL.009G058000] or G_PHVUL.009G231200 [PHVUL.009G231200] or G_PHVUL.009G220400 [PHVUL.009G220400] or G_PHVUL.003G122300 [PHVUL.003G122300] or G_PHVUL.003G152500 [PHVUL.003G152500] or G_PHVUL.003G059600 [PHVUL.003G059600] or G_PHVUL.010G137700 [PHVUL.010G137700] | -
AMP-DEAMINASE-RXN: AMP aminohydrolase | H+ + H2O + AMP => ammonium + IMP | cytosol | 3.5.4.17, 3.5.4.6 | G_PHVUL.010G078200 [PHVUL.010G078200] or G_PHVUL.003G070600 [PHVUL.003G070600] | -
RXN-7607: Inosine 5'-monophosphate phosphohydrolase | H2O + IMP => phosphate + inosine | cytosol | 3.1.3.5, 3.1.3.99 | G_PHVUL.002G045800 [PHVUL.002G045800] or G_PHVUL.007G137100 [PHVUL.007G137100] or G_PHVUL.007G056000 [PHVUL.007G056000] or G_PHVUL.008G089100 [PHVUL.008G089100] or G_PHVUL.005G157500 [PHVUL.005G157500] or G_PHVUL.009G058000 [PHVUL.009G058000] or G_PHVUL.009G231200 [PHVUL.009G231200] or G_PHVUL.009G220400 [PHVUL.009G220400] or G_PHVUL.003G122300 [PHVUL.003G122300] or G_PHVUL.003G152500 [PHVUL.003G152500] or G_PHVUL.003G059600 [PHVUL.003G059600] or G_PHVUL.010G137700 [PHVUL.010G137700] | -